# De Novo Triacylglycerol Biosynthesis TG(22:0/i-12:0/i-13:0) (SMP0036497, PW037399)

Organism: Homo sapiens
Category: Metabolic

## Summary
A triglyceride (TG, triacylglycerol, TAG, or triacylglyceride) is an ester derived from glycerol and three fatty acids. Triglycerides are the main constituents of body fat in humans and other animals, as well as vegetable fat. They are also present in the blood to enable the bidirectional transference of adipose fat and blood glucose from the liver, and are a major component of human skin oils. (Wikipedia) De novo biosynthesis of triglycerides is also known as the phosphatidic acid pathway, and it is mainly associated with the liver and adipose tissue. All membrane-localized enzymes are coloured dark green in the image. First, dihydroxyacetone phosphate (or glycerone phosphate) from glycolysis is used by the cytosolic enzyme glycerol-3-phosphate dehydrogenase [NAD(+)] to synthesize sn-glycerol 3-phosphate. Second, the mitochondrial outer membrane enzyme glycerol-3-phosphate acyltransferase esterifies an acyl-group to the sn-1 position of sn-glycerol 3-phosphate to form 1-acyl-sn-glycerol 3-phosphate (lysophosphatidic acid or LPA). The next three steps are localized to the endoplasmic reticulum membrane. The enzyme 1-acyl-sn-glycerol-3-phosphate acyltransferase converts LPA into phosphatidic acid (1,2-diacyl-sn-glycerol 3-phosphate) by esterifying an acyl-group to the sn-2 position of the glycerol backbone. Next, magnesium-dependent phosphatidate phosphatase catalyzes the conversion of phosphatidic acid into diacylglycerol. Last, the enzyme diacylglycerol O-acyltransferase synthesizes triacylglycerol from diacylglycerol and a fatty acyl-CoA.

## Reactions and transport
1. NADH + Dihydroxyacetone phosphate + Hydrogen Ion => NAD + Glycerol 3-phosphate; catalyst: Glycerol-3-phosphate dehydrogenase [NAD(+)], cytoplasmic (GPD1)
2. Docosanoyl-CoA + Glycerol 3-phosphate => Coenzyme A + LPA(22:0/0:0); catalyst: Glycerol-3-phosphate acyltransferase 1, mitochondrial (GPAM)
3. Isododecanoyl-CoA + LPA(22:0/0:0) => Coenzyme A + PA(22:0/i-12:0); catalyst: 1-acyl-sn-glycerol-3-phosphate acyltransferase alpha (AGPAT1)
4. Water + PA(22:0/i-12:0) => DG(22:0/i-12:0/0:0) + Phosphate; catalyst: Phosphatidate phosphatase LPIN1 (LPIN1)
5. DG(22:0/i-12:0/0:0) + Isotridecanoyl-CoA => Coenzyme A + TG(22:0/i-12:0/i-13:0); catalyst: Diacylglycerol O-acyltransferase 1 (DGAT1)

## Linked pathways
Glycolysis via Dihydroxyacetone phosphate

## Proteins
Glycerol-3-phosphate acyltransferase 1, mitochondrial (GPAM, Q9HCL2); Glycerol-3-phosphate dehydrogenase [NAD(+)], cytoplasmic (GPD1, P21695); 1-acyl-sn-glycerol-3-phosphate acyltransferase alpha (AGPAT1, Q99943); Diacylglycerol O-acyltransferase 1 (DGAT1, O75907); Phosphatidate phosphatase LPIN1 (LPIN1, Q14693)

## Metabolites
Coenzyme A; DG(22:0/i-12:0/0:0); Dihydroxyacetone phosphate; Docosanoyl-CoA; Glycerol 3-phosphate; Hydrogen Ion; Isododecanoyl-CoA; Isotridecanoyl-CoA; LPA(22:0/0:0); NAD; NADH; PA(22:0/i-12:0); Phosphate; TG(22:0/i-12:0/i-13:0); Water

## References
PMID 18238778, PMID 21873652, PMID 16214399, PMID 8944226, PMID 24549054, PMID 7772607, PMID 14702039, PMID 17974005